One subsystem of Core_model_1_0_0_alpha (Subasree514/Flux_Simulations), a genome-scale metabolic model of an organism or community that the file does not name: 6 reactions.

1. RIBULP3EPIM-RXN:ribulose phosphate 3-epimerase, EC 5.1.3.1
   RIBULOSE-5P <-> XYLULOSE-5-PHOSPHATE  (cytoplasm)

2. 1TRANSKETO-RXN:Transketolase, EC 2.2.1.1
   Glyceraldehyde3-phosphate + D-SEDOHEPTULOSE-7-P <-> XYLULOSE-5-PHOSPHATE + RIBOSE_5P  (plastid)

3. RIB5PISOM-RXN:Ribose 5-phosphate epimerase, EC 5.3.1.6
   RIBOSE_5P <-> RIBULOSE-5P  (plastid)

4. RIBULP3EPIM-RXN:ribulose phosphate 3-epimerase, EC 5.1.3.1
   RIBULOSE-5P <-> XYLULOSE-5-PHOSPHATE  (plastid)

5. 2TRANSKETO-RXN:Transketolase, EC 2.2.1.1
   XYLULOSE-5-PHOSPHATE + ERYTHROSE-4P <-> FRUCTOSE-6P + Glyceraldehyde3-phosphate  (plastid)

6. TRANSALDOL-RXN:Transaldolase, EC 2.2.1.2
   Glyceraldehyde3-phosphate + D-SEDOHEPTULOSE-7-P <-> ERYTHROSE-4P + FRUCTOSE-6P  (plastid)

Subsystem: pentose phosphate pathway (non-oxidative branch) I